Pathway: Cationic antimicrobial peptide (CAMP) resistance - Streptococcus pyogenes STAB901 (serotype M44)
KEGG pathway spyo01503
Organism: Streptococcus pyogenes STAB901 (serotype M44) (Prokaryotes > Bacteria > Bacilli > Streptococcus)
Genes are placed on KEGG's reference pathway by orthology. The organism may not use every step.
Class: Human Diseases > Drug resistance: antimicrobial

Cationic antimicrobial peptides (CAMPs) play an important role in host defense against microbial infection and are key components of the innate immune response. These are found among all classes of life ranging from prokaryotes to humans. In addition to the natural peptides, thousands of synthetic variants have been produced. CAMPs weaken the integrity of the bacterial inner and outer membranes and subsequently kill bacterial cells. On the other hand, bacteria have developed a number of mechanisms against CAMPs. These resistance mechanisms include decreased affinity to CAMPs by substitution of anionic cell surface constituents with cationic molecules; biosynthesis and crosslinking of cell envelope components; external trapping mechanisms that bind or neutralize the CAMPs by direct secretion of proteins, or the release of CAMPs binding molecules from the host cell surface; membrane efflux pumps; and production of peptidases.

Interactions and regulation (reference wiring, genes placed by orthology):
STAB901_08450 [speB] inhibits LL-37.
STAB901_05610 [dltC] binds D-Alanine.

Genes:
STAB901_09105: serine protease [K04771; EC 3.4.21.107]
STAB901_02135: peptidyl-prolyl cis-trans isomerase [K03767; EC 5.2.1.8]
STAB901_05620: D-alanine--poly(phosphoribitol) ligase [K03367; EC 6.1.1.13]
STAB901_05610: D-alanine--poly(phosphoribitol) ligase [K14188; EC 6.1.1.13]
STAB901_08450: peptidase C10 [K01364; EC 3.4.22.10]
